AGORA2 Salmonella enterica subsp enterica serovar Hartford str 2012K 0272: Purine catabolism
Organism: Salmonella enterica subsp enterica serovar Hartford str 2012K 0272
17 reactions and 23 genes.

- 5-amino-1-(5-phospho-D-ribosyl)imidazole-4-carboxylate + proton -> 5-amino-1-(5-phospho-D-ribosyl)imidazole + Carbon dioxide in the cytosol. 5aizc decarboxylase (EC 4.1.1.21), encoded by (L092_RS0123010 and L092_RS0123005) or L092_RS0123010 or L092_RS0123005. MetaNetX MNXR81638.
- 5-Hydroxyisourate + Water <-> 5-Hydroxy-2-oxo-4-ureido-2,5-dihydro-1H-imidazole-5-carboxylate + proton in the cytosol. 5-Hydroxyisourate amidohydrolase, encoded by WP_000126583.1 or L092_RS0109370 or WP_000459928.1.
- Adenosine + Water + proton -> Inosine + Ammonium in the cytosol. Adenosine Deaminase (EC 3.5.4.4), encoded by L092_RS0105470 or WP_000565564.1. Rhea 24411; KEGG R01560; MetaNetX MNXR95432.
- Inosine + hydrogenphosphate <-> Hypoxanthine + alpha-D-Ribose 1-phosphate in the cytosol. Purine-Nucleoside Phosphorylase (Inosine) (EC 2.4.2.1, 2.4.2.15), encoded by L092_RS0101325 or L092_RS0116920 or (WP_000224864.1 or WP_001119742.1). Rhea 27649; KEGG R01863; MetaNetX MNXR103347.
- Deoxyinosine + hydrogenphosphate <-> 2-Deoxy-D-ribose 1-phosphate + Hypoxanthine in the cytosol. Purine-Nucleoside Phosphorylase (Deoxyinosine) (EC 2.4.2.1, 2.4.2.4), encoded by L092_RS0101325 or L092_RS0116920 or (WP_000224864.1 or WP_001119742.1). Rhea 27753; KEGG R02748; MetaNetX MNXR103348.
- 2-deoxyadenosine + hydrogenphosphate <-> 2-Deoxy-D-ribose 1-phosphate + Adenine in the cytosol. Purine-Nucleoside Phosphorylase (Deoxyadenosine) (EC 2.4.2.1), encoded by L092_RS0101325 or L092_RS0116920 or (WP_000224864.1 or WP_001119742.1). Rhea 27745; KEGG R02557; MetaNetX MNXR103344.
- Deoxyguanosine + hydrogenphosphate <-> 2-Deoxy-D-ribose 1-phosphate + Guanine in the cytosol. Purine-Nucleoside Phosphorylase (Deoxyguanosine) (EC 2.4.2.1, 2.4.2.4), encoded by L092_RS0101325 or L092_RS0116920 or (WP_000224864.1 or WP_001119742.1). Rhea 27741; KEGG R01969; MetaNetX MNXR103346.
- Guanine + Water + proton -> Ammonium + Xanthine in the cytosol. Guanine Deaminase (EC 3.5.4.3), encoded by WP_000565564.1 or L092_RS0105470. Rhea 14668; KEGG R01676; MetaNetX MNXR100464.
- Diphosphate + Xanthosine 5-phosphate <-> 5-Phospho-alpha-D-ribose 1-diphosphate + Xanthine in the cytosol. Xanthine phosphoribosyltransferase, reversible (EC 2.4.2.22, 2.4.2.8), encoded by L092_RS0116025 or L092_RS0113720 or WP_001292018.1. MetaNetX MNXR70076.
- Guanosine + hydrogenphosphate <-> Guanine + alpha-D-Ribose 1-phosphate in the cytosol. Purine-Nucleoside Phosphorylase (Guanosine) (EC 2.4.2.1, 2.4.2.15), encoded by L092_RS0101325 or L092_RS0116920 or (WP_001119742.1 or WP_000224864.1). Rhea 13236; KEGG R02147; MetaNetX MNXR103345.
- Nebularine + hydrogenphosphate <-> Purine + alpha-D-Ribose 1-phosphate in the cytosol. Purine nucleoside:orthophosphate ribosyltransferase, encoded by WP_000224864.1 or WP_001119742.1.
- Adenosine + Water -> Adenine + D-ribose in the cytosol. adenosine hydrolase (EC 3.2.2.8), encoded by L092_RS0101745. MetaNetX MNXR68287.
- Allantoin + Water -> allantoate + proton in the cytosol. allantoinase (EC 3.5.2.5), encoded by L092_RS0123060. MetaNetX MNXR81659.
- allantoate + Water <-> (-)-Ureidoglycolate + Urea in the cytosol. Allantoate amidinohydrolase (EC 3.5.3.4), encoded by WP_000195677.1. MetaNetX MNXR665.
- Nicotinamide adenine dinucleotide + (-)-Ureidoglycolate -> proton + Nicotinamide adenine dinucleotide - reduced + Oxalureate in the cytosol. ureidoglycolate dehydrogenase (EC 1.1.1.154), encoded by (WP_000703943.1 or L092_RS0123035 or WP_000104231.1) or (L092_RS0123035 or WP_000703943.1 or WP_000104231.1). MetaNetX MNXR5296.
- Nicotinamide adenine dinucleotide phosphate + (-)-Ureidoglycolate <-> proton + Nicotinamide adenine dinucleotide phosphate - reduced + Oxalureate in the cytosol. (S)-urdglyc[c]:nad[c]P+ oxidoreductase (EC 1.1.1.154), encoded by (L092_RS0123035 or WP_000703943.1 or WP_000104231.1) or (WP_000703943.1 or WP_000104231.1 or L092_RS0123035). MetaNetX MNXR6856.
- Water + IMP -> Inosine + hydrogenphosphate in the cytosol. 5-Nucleotidase (IMP) (EC 3.1.3.5, 3.1.3.99), encoded by L092_RS0100565 or L092_RS0101650 or L092_RS0123205. Rhea 27721; KEGG R01126; MetaNetX MNXR102030.

Genes: L092_RS0123010, L092_RS0123005, WP_000126583.1, L092_RS0109370, WP_000459928.1, L092_RS0105470, WP_000565564.1, L092_RS0101745, WP_000195677.1, L092_RS0123060, L092_RS0100565, L092_RS0101650, L092_RS0123205, WP_000224864.1, WP_001119742.1, L092_RS0101325, L092_RS0116920, WP_000703943.1, L092_RS0123035, WP_000104231.1, L092_RS0116025, L092_RS0113720, WP_001292018.1